RA2 (SystemsBioinformatics/pub-data): Biosynthesis of unsaturated fatty acids
Organism: Pseudomonas putida KT2440
3 reactions and 22 genes.

1. rxn07573, EC 1.1.1.330
   NADPH + H+ + 3-Oxostearoyl-CoA => NADP+ + 3-Hydroxyoctadecanoyl-CoA  (system)
   Genes: PP_1914 or PP_2783 or PP_1946 or PP_1953 or PP_1852 or PP_3926 or PP_3073 or PP_0581 or PP_2784 or PP_2723 or PP_1817 or PP_3547 or PP_2794 or PP_2002 or PP_1951 or PP_2503 or PP_2214 or PP_2175 or PP_2540 or PP_1708 or PP_1745

2. rxn07725, EC 4.2.1.-
   (6Z,9Z,12Z,15Z,18Z,21Z)-3-Hydroxytetracosahexa-6,9,12,15,18,21-enoyl-CoA <=> H2O + (2E,6Z,9Z,12Z,15Z,18Z,21Z)-Tetracosahepta-2,6,9,12,15,18,21-enoyl-CoA  (system)
   Genes: PP_2136

3. rxn07741, EC 4.2.1.-
   (6Z,9Z,12Z,15Z,18Z)-3-Hydroxytetracosapenta-6,9,12,15,18-enoyl-CoA <=> H2O + (2E,6Z,9Z,12Z,15Z,18Z)-Tetracosahexa-2,6,9,12,15,18-enoyl-CoA  (system)
   Genes: PP_2136